AGORA2 Campylobacter jejuni subsp jejuni LMG 23211: Miscellaneous
Organism: Campylobacter jejuni subsp jejuni LMG 23211
11 reactions and 14 genes.

1. ADP:alpha-D-aldose-1-phosphate adenylyltransferase (AAPAT)
   ADP + beta-L-Aldose 1-phosphate <=> ADP-aldose + phosphate  (cytosol)
   Genes: WP_002937929.1

2. Amide hydrolase (AMDH)
   Amide + H2O <=> R total + Ammonium  (cytosol)
   Genes: CJE96_RS01545 or CJE96_RS02160

3. cyclic 2,3-diphosphoglycerate synthase (CSDPGS)
   2,3-bisphosphonato-D-glycerate(5-) + ATP + H+ <=> ADP + Cyclic 2,3-bisphospho-D-glycerate + phosphate  (cytosol)
   Genes: CJE96_RS03035

4. D-Glyceraldehyde 3-phosphate phosphatase (GLYALDPP)
   L-arginine + Glyceraldehyde 3-phosphate <=> H+ + L-N2-(2-Carboxyethyl)arginine + phosphate  (cytosol)
   Genes: WP_002937692.1 or CJE96_RS03935

5. Carboxylic Acid Dissociation (H2CO3D), EC 4.2.1.1
   CO2 + H2O <=> H+ + Bicarbonate  (cytosol)
   Genes: WP_002937242.1 or CJE96_RS05195

6. Aminoacyl-tRNA Aminoacylhydrolase (HMR_9522), EC 3.1.1.29
   N-Substituted-Aminoacyl-tRNA + H2O => N-Substituted-Amino-Acid + tRNA  (cytosol)
   Genes: CJE96_RS00805

7. alcohol:NAD+ oxidoreductase (OHNADOR)
   2-Hydroxymethylnaphthalene + NAD+ <=> 2-Naphthaldehyde + H+ + NADH  (cytosol)
   Genes: CJE96_RS06430 or WP_002938815.1

8. alcohol:NAD+ oxidoreductase (OHOR)
   1-Hydroxymethylnaphthalene + NAD+ <=> 1-Naphthaldehyde + H+ + NADH  (cytosol)
   Genes: CJE96_RS06430 or WP_002938815.1

9. primary_alcohol:NAD+ oxidoreductase (POHNADOR)
   Primary alcohol + NAD+ <=> Aldehyde + H+ + NADH  (cytosol)
   Genes: WP_002938815.1 or CJE96_RS06430

10. Peroxidase (Multiple Substrates) (PRDX), EC 1.11.1.21, 1.11.1.6, 1.11.1.7
   Hydrogen peroxide + methanol => formaldehyde + 2 H2O  (cytosol)
   Genes: (CJE96_RS08455 or WP_002936345.1) or WP_002854219.1

11. Secondary_alcohol:NAD+ oxidoreductase (SOHOR)
   Secondary alcohol + NAD+ <=> H+ + Ketone + NADH  (cytosol)
   Genes: CJE96_RS06430 or WP_002938815.1